A KEGG organism pathway
Organism: Peribacillus muralis (Prokaryotes > Bacteria > Bacilli > Peribacillus) (part 8 of 9)
Genes are placed on KEGG's reference pathway by orthology. The organism may not use every step.

Further reactions:
- 3-Oxoadipyl-CoA <=> 3-Oxoadipate. Succinyl-CoA + 3-Oxoadipate <=> Succinate + 3-Oxoadipyl-CoA (R02990, EC 2.8.3.6). Catalysed by 3-oxoadipate CoA-transferase, alpha subunit: ABE28_008520; 3-oxoadipate CoA-transferase, beta subunit: ABE28_008525.
- L-Formylkynurenine <=> Formylanthranilate. L-Formylkynurenine + H2O <=> Formylanthranilate + L-Alanine (R03936, EC 3.7.1.3). Catalysed by kynureninase: ABE28_018260.
- Formylanthranilate <=> Anthranilate. Formylanthranilate + H2O <=> Formate + Anthranilate (R00988, EC 3.5.1.9). Catalysed by arylformamidase: ABE28_018275.
- Anthranilate <=> L-Kynurenine. L-Kynurenine + H2O <=> Anthranilate + L-Alanine (R00987, EC 3.7.1.3). Catalysed by kynureninase: ABE28_018260.
- Anthranilate <=> 3-Hydroxyanthranilate. Anthranilate + FADH2 + Oxygen <=> 3-Hydroxyanthranilate + FAD + H2O (R09517, EC 1.14.14.8). Catalysed by FAD reductase [NAD(P)H]: ABE28_004135.
- 3-Hydroxyanthranilate <=> Cinnavalininate. 2 3-Hydroxyanthranilate + 4 Oxygen <=> Cinnavalininate + 2 Superoxide + 2 Hydrogen peroxide + 2 H+ (R02670, EC 1.11.1.6). Catalysed by catalase: ABE28_005445, ABE28_011565, ABE28_021185, ABE28_022315, ABE28_023615.
- Nicotinate D-ribonucleotide <=> Nicotinate. Nicotinate D-ribonucleotide + Diphosphate + ADP + Orthophosphate <=> Nicotinate + 5-Phospho-alpha-D-ribose 1-diphosphate + ATP + H2O + H+ (R01724, EC 6.3.4.21). Catalysed by nicotinate phosphoribosyltransferase: ABE28_011020.
- Nicotinate D-ribonucleotide <=> Nicotinate D-ribonucleoside. Nicotinate D-ribonucleotide + H2O <=> Nicotinate D-ribonucleoside + Orthophosphate (R03346, EC 3.1.3.5). Catalysed by 5'-nucleotidase: ABE28_021705; 2',3'-cyclic-nucleotide 2'-phosphodiesterase / 3'-nucleotidase / 5'-nucleotidase: ABE28_021220.
- Nicotinate D-ribonucleoside <=> Nicotinate. Nicotinate D-ribonucleoside + Orthophosphate <=> Nicotinate + alpha-D-Ribose 1-phosphate + H+ (R02295, EC 2.4.2.1). Catalysed by purine-nucleoside phosphorylase: ABE28_014625; purine-nucleoside phosphorylase: ABE28_013185.
- NAD+ <=> NADP+. ATP + NAD+ <=> ADP + NADP+ (R00104, EC 2.7.1.23). Catalysed by NAD+ kinase: ABE28_006200, ABE28_017170.
- dGDP <=> dGTP. dGTP + Pyruvate <=> dGDP + Phosphoenolpyruvate (R01858, EC 2.7.1.40). Catalysed by pyruvate kinase: ABE28_016990.
- dGDP <=> dGMP. ATP + dGMP <=> ADP + dGDP (R02090, EC 2.7.4.8). Catalysed by guanylate kinase: ABE28_007675.
- dCDP <=> dCMP. ATP + dCMP <=> ADP + dCDP (R01665, EC 2.7.4.25). Catalysed by CMP/dCMP kinase: ABE28_014365.
- 4-Methyl-2-oxopentanoate <=> L-Leucine. L-Leucine + H2O + NAD+ <=> 4-Methyl-2-oxopentanoate + Ammonia + NADH + H+ (R01088, EC 1.4.1.9). Catalysed by leucine dehydrogenase: ABE28_014875.
- Links Enzyme N6-(lipoyl)lysine + 4-Methyl-2-oxopentanoate and [Dihydrolipoyllysine-residue (2-methylpropanoyl)transferase] S-(3-methylbutanoyl)dihydrolipoyllysine. 4-Methyl-2-oxopentanoate + Enzyme N6-(lipoyl)lysine <=> [Dihydrolipoyllysine-residue (2-methylpropanoyl)transferase] S-(3-methylbutanoyl)dihydrolipoyllysine + CO2 (R01702, EC 1.2.4.4). Catalysed by 2-oxoisovalerate dehydrogenase E1 component subunit alpha: ABE28_005375, ABE28_010430, ABE28_014865; 2-oxoisovalerate dehydrogenase E1 component subunit beta: ABE28_005380, ABE28_010435, ABE28_014860.
- L-Alanine <=> Pyruvate. L-Alanine + NAD+ + H2O <=> Pyruvate + Ammonia + NADH + H+ (R00396, EC 1.4.1.1). Catalysed by alanine dehydrogenase: ABE28_004790.
- L-Alanine <=> D-Alanine (R00401, EC 5.1.1.1). Catalysed by alanine racemase: ABE28_001385.
- 2,3-Dihydroxytoluene <=> 2-Hydroxy-6-keto-2,4-heptadienoate. 2,3-Dihydroxytoluene + Oxygen <=> 2-Hydroxy-6-keto-2,4-heptadienoate (R04089, EC 1.13.11.2). Catalysed by catechol 2,3-dioxygenase: ABE28_018010.
- Formate <=> CO2. Formate + NAD+ <=> H+ + CO2 + NADH (R00519, EC 1.17.1.9). Catalysed by formate dehydrogenase major subunit: ABE28_002930, ABE28_002965, ABE28_022030.
- L-Citrulline <=> L-Arginine. L-Arginine + H2O <=> L-Citrulline + Ammonia (R00552, EC 3.5.3.6). Catalysed by arginine deiminase: ABE28_013740.
- N(omega)-Hydroxyarginine <=> Nitric oxide. 2 N(omega)-Hydroxyarginine + Reduced flavodoxin + 2 Oxygen <=> 2 L-Citrulline + 2 Nitric oxide + Oxidized flavodoxin + 2 H2O (R11713, EC 1.14.14.47). Catalysed by nitric-oxide synthase, bacterial: ABE28_012715.
- 4-Guanidinobutanamide <=> 4-Guanidinobutanoate. 4-Guanidinobutanamide + H2O <=> 4-Guanidinobutanoate + Ammonia (R03180, EC 3.5.1.4). Catalysed by amidase: ABE28_020375.
- D-Arginine <=> 5-Guanidino-2-oxopentanoate. D-Arginine + 2-Oxo acid <=> 5-Guanidino-2-oxopentanoate + D-Amino acid (R02924, EC 2.6.1.21). Catalysed by D-alanine transaminase: ABE28_017470.
- L-Arginine <=> N(omega)-Hydroxyarginine. 2 L-Arginine + 2 Reduced flavodoxin + 2 Oxygen <=> 2 N(omega)-Hydroxyarginine + 2 Oxidized flavodoxin + 2 H2O (R11712, EC 1.14.14.47). Catalysed by nitric-oxide synthase, bacterial: ABE28_012715.
- L-Citrulline <=> L-Arginine. 2 L-Arginine + 3 Reduced flavodoxin + 4 Oxygen <=> 2 L-Citrulline + 2 Nitric oxide + 3 Oxidized flavodoxin + 4 H2O (R11711, EC 1.14.14.47). Catalysed by nitric-oxide synthase, bacterial: ABE28_012715.
- Indole <=> L-Tryptophan. L-Serine + Indole <=> L-Tryptophan + H2O (R00674, EC 4.2.1.20). Catalysed by tryptophan synthase alpha chain: ABE28_007225; tryptophan synthase beta chain: ABE28_007220.
- Pyridoxamine phosphate <=> Pyridoxamine. ATP + Pyridoxamine <=> ADP + Pyridoxamine phosphate (R02493, EC 2.7.1.35). Catalysed by pyridoxine kinase: ABE28_023165.
- D-Glucono-1,5-lactone <=> beta-D-Glucose. beta-D-Glucose + NAD+ <=> D-Glucono-1,5-lactone + NADH + H+ (R01520, EC 1.1.1.47). Catalysed by glucose 1-dehydrogenase: ABE28_003035, ABE28_004715.
- D-Glucono-1,5-lactone <=> beta-D-Glucose. beta-D-Glucose + NADP+ <=> D-Glucono-1,5-lactone + NADPH + H+ (R01521, EC 1.1.1.47). Catalysed by glucose 1-dehydrogenase: ABE28_003035, ABE28_004715.
- D-Gluconic acid <=> 6-Phospho-D-gluconate. ATP + D-Gluconic acid <=> ADP + 6-Phospho-D-gluconate (R01737, EC 2.7.1.12). Catalysed by gluconokinase: ABE28_001660, ABE28_023210.
- O-Phospho-L-serine <=> L-Cysteine. O-Phospho-L-serine + Hydrogen sulfide <=> L-Cysteine + Orthophosphate (R07274, EC 2.5.1.47). Catalysed by cysteine synthase: ABE28_000375, ABE28_005645, ABE28_024010.
- Thiamine <=> 5-(2-Hydroxyethyl)-4-methylthiazole + 4-Amino-5-hydroxymethyl-2-methylpyrimidine. Thiamine + H2O <=> 4-Amino-5-hydroxymethyl-2-methylpyrimidine + 5-(2-Hydroxyethyl)-4-methylthiazole + H+ (R02133, EC 3.5.99.2). Catalysed by thiaminase (transcriptional activator TenA): ABE28_006620, ABE28_010645.
- 4-Amino-5-aminomethyl-2-methylpyrimidine <=> 4-Amino-5-hydroxymethyl-2-methylpyrimidine. 4-Amino-5-aminomethyl-2-methylpyrimidine + H2O <=> 4-Amino-5-hydroxymethyl-2-methylpyrimidine + Ammonia (R09993, EC 3.5.99.2). Catalysed by thiaminase (transcriptional activator TenA): ABE28_006620, ABE28_010645.
- Tryptamine <=> Indole-3-acetaldehyde. Tryptamine + H2O + Oxygen <=> Indole-3-acetaldehyde + Ammonia + Hydrogen peroxide (R02173, EC 1.4.3.4). Catalysed by monoamine oxidase: ABE28_010950.
- Thymine <=> Thymidine. Thymidine + Orthophosphate <=> Thymine + 2-Deoxy-D-ribose 1-phosphate (R01570, EC 2.4.2.2). Catalysed by pyrimidine-nucleoside phosphorylase: deoA.
- Thymidine <=> dTMP. ATP + Thymidine <=> ADP + dTMP (R01567, EC 2.7.1.21). Catalysed by thymidine kinase: ABE28_022940.
- dTTP <=> dTMP. dTTP + H2O <=> dTMP + Diphosphate (R11323, EC 3.6.1.-). Catalysed by nucleoside triphosphate pyrophosphatase: ABE28_016395.
- Thymidine <=> dTMP. dTMP + H2O <=> Thymidine + Orthophosphate (R01569, EC 3.1.3.5). Catalysed by 5'-nucleotidase: ABE28_021705; 2',3'-cyclic-nucleotide 2'-phosphodiesterase / 3'-nucleotidase / 5'-nucleotidase: ABE28_021220.
- Coenzyme F420 <=> Coenzyme F420-3. ATP + Coenzyme F420 + L-Glutamate <=> ADP + Coenzyme F420-3 + Orthophosphate (R09401, EC 6.3.2.32). Catalysed by gamma-F420-2:alpha-L-glutamate ligase: ABE28_016420.
- 7,8-Diaminononanoate <=> 8-Amino-7-(carboxyamino)nonanoate. 7,8-Diaminononanoate + CO2 <=> 8-Amino-7-(carboxyamino)nonanoate (R12933, EC 6.3.3.3). Catalysed by dethiobiotin synthetase: ABE28_020430.
- 3-Hydroxypimeloyl-CoA <=> 3-Oxopimeloyl-CoA. 3-Hydroxypimeloyl-CoA + NAD+ <=> 3-Oxopimeloyl-CoA + NADH + H+ (R05305, EC 1.1.1.35). Catalysed by 3-hydroxyacyl-CoA dehydrogenase: ABE28_021815.
- 3-Oxopimeloyl-CoA <=> Glutaryl-CoA. 3-Oxopimeloyl-CoA + CoA <=> Glutaryl-CoA + Acetyl-CoA (R05586, EC 2.3.1.16). Catalysed by acetyl-CoA acyltransferase: ABE28_003575, ABE28_021810.
- Biotin <=> Biotinyl-5'-AMP. ATP + Biotin <=> Diphosphate + Biotinyl-5'-AMP (R01074, EC 6.3.4.15). Catalysed by BirA family transcriptional regulator, biotin operon repressor / biotin---[acetyl-CoA-carboxylase] ligase: ABE28_014145.
- Biotinyl-5'-AMP <=> Holo-[carboxylase]. Biotinyl-5'-AMP + Apo-[carboxylase] <=> AMP + Holo-[carboxylase] (R05145, EC 6.3.4.15). Catalysed by BirA family transcriptional regulator, biotin operon repressor / biotin---[acetyl-CoA-carboxylase] ligase: ABE28_014145.
- Allantoate <=> (S)-Ureidoglycine. Allantoate + H2O <=> (S)-Ureidoglycine + Ammonia + CO2 (R02423, EC 3.5.3.9). Catalysed by allantoate deiminase: ABE28_005035, ABE28_008410.
- (S)-Ureidoglycine <=> (S)-Ureidoglycolate. (S)-Ureidoglycine + H2O <=> (S)-Ureidoglycolate + Ammonia (R05554, EC 3.5.3.26). Catalysed by (S)-ureidoglycine aminohydrolase: ABE28_005050.
- HCO3- <=> CO2. HCO3- + H+ <=> CO2 + H2O (R10092, EC 4.2.1.1). Catalysed by carbonic anhydrase: ABE28_013025; carbonic anhydrase: ABE28_003445.
- (S)-Ureidoglycine <=> Glycine. (S)-Ureidoglycine + Glyoxylate <=> Glycine + Oxalureate (R10908, EC 2.6.1.112). Catalysed by (S)-ureidoglycine---glyoxylate transaminase: ABE28_005080.
- Starch <=> Dextrin. Starch <=> Dextrin + Maltose (R02112, EC 3.2.1.1, 3.2.1.133, 3.2.1.2). Catalysed by alpha-amylase: ABE28_023605; beta-amylase: ABE28_011720; cyclomaltodextrinase / maltogenic alpha-amylase / neopullulanase: ABE28_005930.
- Cyclomaltodextrin <=> Maltodextrin. Cyclomaltodextrin + H2O <=> Maltodextrin (R03122, EC 3.2.1.54). Catalysed by cyclomaltodextrinase / maltogenic alpha-amylase / neopullulanase: ABE28_005930.
- Maltodextrin <=> Maltose. Maltodextrin + H2O <=> Maltose (R11262, EC 3.2.1.1, 3.2.1.133, 3.2.1.2). Catalysed by alpha-amylase: ABE28_023605; beta-amylase: ABE28_011720; cyclomaltodextrinase / maltogenic alpha-amylase / neopullulanase: ABE28_005930.
- Maltose <=> D-Glucose. Maltose + H2O <=> 2 D-Glucose (R00028, EC 3.2.1.20). Catalysed by alpha-glucosidase: ABE28_005945.
- S-Adenosyl-L-homocysteine <=> S-Inosyl-L-homocysteine. S-Adenosyl-L-homocysteine + H2O <=> S-Inosyl-L-homocysteine + Ammonia (R00193, EC 3.5.4.28). Catalysed by 5-methylthioadenosine/S-adenosylhomocysteine deaminase: ABE28_019180, ABE28_019430.
- Tetrahydrobiopterin <=> 7,8-Dihydrobiopterin. Tetrahydrobiopterin + NADP+ <=> 7,8-Dihydrobiopterin + NADPH + H+ (R11765, EC 1.5.1.3). Catalysed by dihydrofolate reductase: ABE28_013365.
- Tyramine <=> 4-Hydroxyphenylacetaldehyde. Tyramine + H2O + Oxygen <=> 4-Hydroxyphenylacetaldehyde + Ammonia + Hydrogen peroxide (R02382, EC 1.4.3.4). Catalysed by monoamine oxidase: ABE28_010950.
- L-2,4-Diaminobutanoate <=> 1,3-Diaminopropane. L-2,4-Diaminobutanoate <=> 1,3-Diaminopropane + CO2 (R07650, EC 4.1.1.86). Catalysed by L-2,4-diaminobutyrate decarboxylase: ABE28_023580.
- Reduced FMN <=> FMN. Reduced FMN + NADP+ <=> FMN + NADPH + H+ (R05706, EC 1.5.1.38). Catalysed by FMN reductase: ABE28_012100; FMN reductase (NADPH): ABE28_004565, ABE28_013650.
- S-(Hydroxymethyl)glutathione <=> S-Formylglutathione. S-(Hydroxymethyl)glutathione + NAD+ <=> S-Formylglutathione + NADH + H+ (R06983, EC 1.1.1.284). Catalysed by S-(hydroxymethyl)glutathione dehydrogenase / alcohol dehydrogenase: ABE28_003780.
- Molybdoenzyme molybdenum cofactor <=> Guanylyl molybdenum cofactor. Molybdoenzyme molybdenum cofactor + GTP <=> Guanylyl molybdenum cofactor + Diphosphate (R11581, EC 2.7.7.77). Catalysed by molybdenum cofactor guanylyltransferase: ABE28_023160.
- Dopamine <=> 3,4-Dihydroxyphenylacetaldehyde. Dopamine + H2O + Oxygen <=> 3,4-Dihydroxyphenylacetaldehyde + Ammonia + Hydrogen peroxide (R04300, EC 1.4.3.4). Catalysed by monoamine oxidase: ABE28_010950.
- 3-Methoxytyramine <=> 3-Methoxy-4-hydroxyphenylacetaldehyde. 3-Methoxytyramine + H2O + Oxygen <=> 3-Methoxy-4-hydroxyphenylacetaldehyde + Hydrogen peroxide + Ammonia (R04890, EC 1.4.3.4). Catalysed by monoamine oxidase: ABE28_010950.
- 5-Oxoproline <=> L-Glutamate. ATP + 5-Oxoproline + 2 H2O <=> ADP + Orthophosphate + L-Glutamate (R00251, EC 3.5.2.9). Catalysed by 5-oxoprolinase (ATP-hydrolysing) subunit A: ABE28_010555.
- Propanoate <=> Propanoyl-CoA. ATP + Propanoate + CoA <=> AMP + Diphosphate + Propanoyl-CoA (R00925, EC 6.2.1.1). Catalysed by acetyl-CoA synthetase: ABE28_017215, ABE28_017300.
- Propanoate <=> Propanoyl phosphate. ATP + Propanoate <=> ADP + Propanoyl phosphate (R01353, EC 2.7.2.1). Catalysed by acetate kinase: ABE28_017110.
- D-Galactosamine 6-phosphate <=> D-Tagatose 6-phosphate. D-Galactosamine 6-phosphate + H2O <=> D-Tagatose 6-phosphate + Ammonia (R08365, EC 3.5.99.-). Catalysed by D-galactosamine 6-phosphate deaminase/isomerase: agaS (ABE28_013595).
- D-Tagatose 6-phosphate <=> D-Tagatose 1,6-bisphosphate. D-Tagatose 6-phosphate + ATP <=> D-Tagatose 1,6-bisphosphate + ADP (R03236, EC 2.7.1.11, 2.7.1.144). Catalysed by 6-phosphofructokinase 1: ABE28_016995; tagatose 6-phosphate kinase: ABE28_013590.
- D-Tagatose 1,6-bisphosphate <=> D-Glyceraldehyde 3-phosphate. D-Tagatose 1,6-bisphosphate <=> Glycerone phosphate + D-Glyceraldehyde 3-phosphate (R01069, EC 4.1.2.40). Catalysed by tagatose 1,6-diphosphate aldolase: ABE28_013585.
- D-Tagatose 6-phosphate <=> D-Tagatose 1,6-bisphosphate. CTP + D-Tagatose 6-phosphate <=> CDP + D-Tagatose 1,6-bisphosphate (R03237, EC 2.7.1.11). Catalysed by 6-phosphofructokinase 1: ABE28_016995.
- D-Tagatose 6-phosphate <=> D-Tagatose 1,6-bisphosphate. UTP + D-Tagatose 6-phosphate <=> UDP + D-Tagatose 1,6-bisphosphate (R03238, EC 2.7.1.11). Catalysed by 6-phosphofructokinase 1: ABE28_016995.
- D-Tagatose 6-phosphate <=> D-Tagatose 1,6-bisphosphate. ITP + D-Tagatose 6-phosphate <=> IDP + D-Tagatose 1,6-bisphosphate (R03239, EC 2.7.1.11). Catalysed by 6-phosphofructokinase 1: ABE28_016995.
- myo-Inositol 4-phosphate <=> myo-Inositol. myo-Inositol 4-phosphate + H2O <=> myo-Inositol + Orthophosphate (R01186, EC 3.1.3.25). Catalysed by myo-inositol-1(or 4)-monophosphatase: ABE28_007240.
- 4-Aminobutyraldehyde <=> 4-Aminobutanoate. 4-Aminobutyraldehyde + NADP+ + H2O <=> 4-Aminobutanoate + NADPH + H+ (R01986, EC 1.2.1.3). Catalysed by aldehyde dehydrogenase (NAD+): ABE28_002625, ABE28_005130, ABE28_006590, ABE28_013555, ABE28_017555, ABE28_022210.
- 4-Aminobutyraldehyde <=> 4-Aminobutanoate. 4-Aminobutyraldehyde + NAD+ + H2O <=> 4-Aminobutanoate + NADH + H+ (R02549, EC 1.2.1.3). Catalysed by aldehyde dehydrogenase (NAD+): ABE28_002625, ABE28_005130, ABE28_006590, ABE28_013555, ABE28_017555, ABE28_022210.
- Putrescine <=> N-Acetylputrescine. Acetyl-CoA + Putrescine <=> CoA + N-Acetylputrescine (R01154, EC 2.3.1.57). Catalysed by diamine N-acetyltransferase: ABE28_010245, ABE28_020145.
- Putrescine <=> 4-Aminobutyraldehyde. Putrescine + 2-Oxoglutarate <=> 4-Aminobutyraldehyde + L-Glutamate (R01155, EC 2.6.1.82). Catalysed by putrescine aminotransferase: ABE28_014315.
- Putrescine <=> 4-Aminobutyraldehyde. Putrescine + Pyruvate <=> 4-Aminobutyraldehyde + L-Alanine (R08714, EC 2.6.1.113). Catalysed by putrescine---pyruvate transaminase: ABE28_002515.
- 5-Hydroxy-N-formylkynurenine <=> 5-Hydroxykynurenine. 5-Hydroxy-N-formylkynurenine + H2O <=> 5-Hydroxykynurenine + Formate (R04911, EC 3.5.1.9). Catalysed by arylformamidase: ABE28_018275.
- L-Noradrenaline <=> 3,4-Dihydroxymandelaldehyde. L-Noradrenaline + H2O + Oxygen <=> 3,4-Dihydroxymandelaldehyde + Ammonia + Hydrogen peroxide (R02532, EC 1.4.3.4). Catalysed by monoamine oxidase: ABE28_010950.
- 3,4-Dihydroxymandelaldehyde <=> L-Adrenaline. L-Adrenaline + H2O + Oxygen <=> 3,4-Dihydroxymandelaldehyde + Methylamine + Hydrogen peroxide (R02919, EC 1.4.3.4). Catalysed by monoamine oxidase: ABE28_010950.
- L-Metanephrine <=> 3-Methoxy-4-hydroxyphenylglycolaldehyde. L-Metanephrine + H2O + Oxygen <=> 3-Methoxy-4-hydroxyphenylglycolaldehyde + Hydrogen peroxide + Methylamine (R04894, EC 1.4.3.4). Catalysed by monoamine oxidase: ABE28_010950.
- 3,4-Dihydroxymandelaldehyde <=> 3,4-Dihydroxyphenylethyleneglycol. 3,4-Dihydroxyphenylethyleneglycol + NAD+ <=> 3,4-Dihydroxymandelaldehyde + NADH + H+ (R04880, EC 1.1.1.1). Catalysed by S-(hydroxymethyl)glutathione dehydrogenase / alcohol dehydrogenase: ABE28_003780.
- L-Normetanephrine <=> 3-Methoxy-4-hydroxyphenylglycolaldehyde. L-Normetanephrine + H2O + Oxygen <=> 3-Methoxy-4-hydroxyphenylglycolaldehyde + Ammonia + Hydrogen peroxide (R04893, EC 1.4.3.4). Catalysed by monoamine oxidase: ABE28_010950.
- N-Methylhydantoin <=> N-Carbamoylsarcosine. ATP + N-Methylhydantoin + 2 H2O <=> ADP + Orthophosphate + N-Carbamoylsarcosine (R03187, EC 3.5.2.14). Catalysed by N-methylhydantoinase A: ABE28_009705; N-methylhydantoinase B: ABE28_009710.
- L-Glutamate 5-semialdehyde <=> L-Glutamate. L-Glutamate 5-semialdehyde + NAD+ + H2O <=> L-Glutamate + NADH + H+ (R00245, EC 1.2.1.88). Catalysed by 1-pyrroline-5-carboxylate dehydrogenase: ABE28_017990, ABE28_020995.
- 3'-Phosphoadenylyl sulfate <=> Adenylyl sulfate. 3'-Phosphoadenylyl sulfate + H2O <=> Adenylyl sulfate + Orthophosphate (R00508, EC 3.1.3.7). Catalysed by bifunctional oligoribonuclease and PAP phosphatase NrnA: ABE28_006360, ABE28_017035.
- Parapyruvate <=> Pyruvate. Parapyruvate <=> 2 Pyruvate (R00008, EC 4.1.3.17). Catalysed by 4-hydroxy-4-methyl-2-oxoglutarate aldolase: ABE28_021925.
- Raffinose <=> Melibiose. Raffinose + H2O <=> Melibiose + D-Fructose (R02410, EC 3.2.1.26). Catalysed by beta-fructofuranosidase: ABE28_011620, ABE28_011645.
- Stachyose <=> D-Gal alpha 1->6D-Gal alpha 1->6D-Glucose. Stachyose + H2O <=> D-Gal alpha 1->6D-Gal alpha 1->6D-Glucose + D-Fructose (R03635, EC 3.2.1.26). Catalysed by beta-fructofuranosidase: ABE28_011620, ABE28_011645.
- sn-Glycerol 3-phosphate <=> Glycerone phosphate. sn-Glycerol 3-phosphate + NAD+ <=> Glycerone phosphate + NADH + H+ (R00842, EC 1.1.1.94). Catalysed by glycerol-3-phosphate dehydrogenase (NAD(P)+): ABE28_014330.
- sn-Glycerol 3-phosphate <=> Glycerone phosphate. sn-Glycerol 3-phosphate + NADP+ <=> Glycerone phosphate + NADPH + H+ (R00844, EC 1.1.1.94). Catalysed by glycerol-3-phosphate dehydrogenase (NAD(P)+): ABE28_014330.
- sn-Glycerol 3-phosphate <=> Glycerol. ATP + Glycerol <=> ADP + sn-Glycerol 3-phosphate (R00847, EC 2.7.1.30). Catalysed by glycerol kinase: ABE28_021020.
- sn-Glycerol 3-phosphate <=> Glycerone phosphate. sn-Glycerol 3-phosphate + FAD <=> Glycerone phosphate + FADH2 (R00848, EC 1.1.5.3). Catalysed by glycerol-3-phosphate dehydrogenase: ABE28_021015.
- sn-Glycerol 3-phosphate <=> 1-Acyl-sn-glycerol 3-phosphate. Acyl phosphate + sn-Glycerol 3-phosphate <=> 1-Acyl-sn-glycerol 3-phosphate + Orthophosphate (R12241, EC 2.3.1.275). Catalysed by acyl phosphate:glycerol-3-phosphate acyltransferase: ABE28_010755.
- 1,2-Diacyl-sn-glycerol <=> Phosphatidate. ATP + 1,2-Diacyl-sn-glycerol <=> ADP + Phosphatidate (R02240, EC 2.7.1.107). Catalysed by diacylglycerol kinase (ATP): ABE28_001040, ABE28_002020.
- 1,2-Diacyl-sn-glycerol <=> 3-D-Glucosyl-1,2-diacylglycerol. UDP-glucose + 1,2-Diacyl-sn-glycerol <=> UDP + 3-D-Glucosyl-1,2-diacylglycerol (R02689, EC 2.4.1.315). Catalysed by processive 1,2-diacylglycerol beta-glucosyltransferase: ABE28_004765.
- 3-D-Glucosyl-1,2-diacylglycerol <=> Diglucosyldiacylglycerol. 3-D-Glucosyl-1,2-diacylglycerol + UDP-glucose <=> Diglucosyldiacylglycerol + UDP (R04377, EC 2.4.1.315). Catalysed by processive 1,2-diacylglycerol beta-glucosyltransferase: ABE28_004765.
- Diglucosyldiacylglycerol <=> Glycerophosphoglycoglycerolipid. Phosphatidylglycerol + Diglucosyldiacylglycerol <=> 1,2-Diacyl-sn-glycerol + Glycerophosphoglycoglycerolipid (R05081, EC 2.7.8.20). Catalysed by lipoteichoic acid synthase: ABE28_021930, ABE28_022580.
- alpha-Kojibiosyldiacylglycerol <=> Glycerophosphoglycoglycerolipid. Phosphatidylglycerol + alpha-Kojibiosyldiacylglycerol <=> 1,2-Diacyl-sn-glycerol + Glycerophosphoglycoglycerolipid (R10849, EC 2.7.8.20). Catalysed by lipoteichoic acid synthase: ABE28_021930, ABE28_022580.
- N-Acetyl-D-glucosamine 6-phosphate <=> D-Glucosamine 6-phosphate. N-Acetyl-D-glucosamine 6-phosphate + H2O <=> D-Glucosamine 6-phosphate + Acetate (R02059, EC 3.5.1.25). Catalysed by N-acetylglucosamine-6-phosphate deacetylase: ABE28_001115.
- N-Acetyl-D-glucosamine 6-phosphate <=> N-Acetyl-D-mannosamine 6-phosphate (R02087, EC 5.1.3.9). Catalysed by N-acylglucosamine-6-phosphate 2-epimerase: ABE28_013760, ABE28_019370.
- N-Acetyl-D-glucosamine 6-phosphate <=> N-Acetylmuramic acid 6-phosphate. (R)-Lactate + N-Acetyl-D-glucosamine 6-phosphate <=> N-Acetylmuramic acid 6-phosphate + H2O (R08555, EC 4.2.1.126). Catalysed by N-acetylmuramic acid 6-phosphate etherase: ABE28_010810, ABE28_013700.
- 3-(Methylthio)propanoate <=> 1,2-Dihydroxy-5-(methylthio)pent-1-en-3-one. 1,2-Dihydroxy-5-(methylthio)pent-1-en-3-one + Oxygen <=> 3-(Methylthio)propanoate + Formate + CO (R07363, EC 1.13.11.53). Catalysed by 1,2-dihydroxy-3-keto-5-methylthiopentene dioxygenase: ABE28_013130.
- CDP-diacylglycerol <=> Phosphatidylglycerophosphate. CDP-diacylglycerol + sn-Glycerol 3-phosphate <=> CMP + Phosphatidylglycerophosphate (R01801, EC 2.7.8.5). Catalysed by CDP-diacylglycerol---glycerol-3-phosphate 3-phosphatidyltransferase: ABE28_008320.
- Cardiolipin <=> Phosphatidylglycerol. 2 Phosphatidylglycerol <=> Cardiolipin + Glycerol (R07390, EC 2.7.8.-). Catalysed by cardiolipin synthase A/B: ABE28_006150, ABE28_012000, ABE28_012630, ABE28_023030.
- Cardiolipin <=> Phosphatidylglycerol. Phosphatidylglycerol + Phosphatidylethanolamine <=> Cardiolipin + Ethanolamine (R11062, EC 2.7.8.-). Catalysed by cardiolipin synthase C: ABE28_018295.
- D-Glucose 6-phosphate <=> D-Glucose. ATP + D-Glucose <=> ADP + D-Glucose 6-phosphate (R00299, EC 2.7.1.2). Catalysed by glucokinase: ABE28_013600, ABE28_015185.
- D-Glucose 6-phosphate <=> D-Fructose 6-phosphate (R00771, EC 5.3.1.9). Catalysed by glucose-6-phosphate isomerase: ABE28_021315.
- D-Ornithine <=> 5-Amino-2-oxopentanoic acid. D-Ornithine + 2-Oxo acid <=> 5-Amino-2-oxopentanoic acid + D-Amino acid (R02459, EC 2.6.1.21). Catalysed by D-alanine transaminase: ABE28_017470.
- Glutathione <=> Cys-Gly. Glutathione + H2O <=> Cys-Gly + L-Glutamate (R00494, EC 3.4.19.13). Catalysed by gamma-glutamyltranspeptidase / glutathione hydrolase: ABE28_013400, ABE28_017840.
- Cys-Gly <=> Glycine + L-Cysteine. Cys-Gly + H2O <=> L-Cysteine + Glycine (R00899, EC 3.4.11.1, 3.4.13.-). Catalysed by leucyl aminopeptidase: ABE28_021535; dipeptidase D: ABE28_020130.
- Glutathione <=> (5-L-Glutamyl)-L-amino acid. Glutathione + L-Amino acid <=> Cys-Gly + (5-L-Glutamyl)-L-amino acid (R01262, EC 2.3.2.2). Catalysed by gamma-glutamyltranspeptidase / glutathione hydrolase: ABE28_013400, ABE28_017840.
- R-S-Glutathione <=> R-S-Cysteinylglycine. R-S-Glutathione + H2O <=> R-S-Cysteinylglycine + L-Glutamate (R03916, EC 2.3.2.2). Catalysed by gamma-glutamyltranspeptidase / glutathione hydrolase: ABE28_013400, ABE28_017840.
- R-S-Cysteinylglycine <=> S-Substituted L-cysteine. R-S-Cysteinylglycine + H2O <=> S-Substituted L-cysteine + Glycine (R04951, EC 3.4.11.1, 3.4.13.-). Catalysed by leucyl aminopeptidase: ABE28_021535; dipeptidase D: ABE28_020130.
- Glutathione disulfide <=> Glutathione. Hydrogen peroxide + 2 Glutathione <=> Glutathione disulfide + 2 H2O (R00274, EC 1.11.1.9). Catalysed by glutathione peroxidase: ABE28_005440, ABE28_013450.
- (R)-2,3-Dihydroxypropane-1-sulfonate <=> (2R)-3-Sulfolactate. (R)-2,3-Dihydroxypropane-1-sulfonate + 2 NAD+ + H2O <=> (2R)-3-Sulfolactate + 2 NADH + 2 H+ (R09545, EC 1.1.1.308). Catalysed by sulfopropanediol 3-dehydrogenase: ABE28_019205.
- Nitroalkane <=> Nitrite. Ethylnitronate + Oxygen + Reduced FMN <=> Acetaldehyde + Nitrite + FMN + H2O (R00025, EC 1.13.12.16). Catalysed by nitronate monooxygenase: ABE28_005270, ABE28_012425.
- Peptide <=> L-Proline. Peptide + H2O <=> L-Proline + Peptide (R00135, EC 3.4.11.5). Catalysed by proline iminopeptidase: ABE28_004015.
- 4-Carboxy-4-hydroxy-2-oxoadipate <=> Oxaloacetate. 4-Carboxy-4-hydroxy-2-oxoadipate <=> Oxaloacetate + Pyruvate (R00350, EC 4.1.3.17). Catalysed by 4-hydroxy-4-methyl-2-oxoglutarate aldolase: ABE28_021925.
- 4-Hydroxy-2-oxoglutarate <=> Glyoxylate. 4-Hydroxy-2-oxoglutarate <=> Pyruvate + Glyoxylate (R00470, EC 4.1.3.42). Catalysed by 2-dehydro-3-deoxyphosphogluconate aldolase / (4S)-4-hydroxy-2-oxoglutarate aldolase: ABE28_012505.
- L-Asparagine <=> L-Aspartate. L-Asparagine + H2O <=> L-Aspartate + Ammonia (R00485, EC 3.5.1.1). Catalysed by L-asparaginase: ABE28_011835, ABE28_014395.
- L-Asparagine <=> L-Aspartate. ATP + L-Aspartate + L-Glutamine + H2O <=> AMP + Diphosphate + L-Asparagine + L-Glutamate (R00578, EC 6.3.5.4). Catalysed by asparagine synthase (glutamine-hydrolysing): ABE28_005925, ABE28_008660, ABE28_020470.
- ITP <=> IDP. ITP + H2O <=> IDP + Orthophosphate (R00719, EC 3.6.1.73). Catalysed by inosine/xanthosine triphosphatase: yjjX (ABE28_017405).
- ITP <=> IMP. ITP + H2O <=> IMP + Diphosphate (R00720, EC 3.6.1.66). Catalysed by XTP/dITP diphosphohydrolase: ABE28_016630.
- ITP <=> IDP. ATP + IDP <=> ADP + ITP (R00722, EC 2.7.4.6). Catalysed by nucleoside-diphosphate kinase: ABE28_014265.
- Ethanol <=> Acetaldehyde. Ethanol + NAD+ <=> Acetaldehyde + NADH + H+ (R00754, EC 1.1.1.1). Catalysed by S-(hydroxymethyl)glutathione dehydrogenase / alcohol dehydrogenase: ABE28_003780.
- D-Ribose <=> D-Ribose 5-phosphate. ATP + D-Ribose <=> ADP + D-Ribose 5-phosphate (R01051, EC 2.7.1.15). Catalysed by ribokinase: ABE28_010140, ABE28_023550.
- ADP-ribose <=> D-Ribose 5-phosphate. ADP-ribose + H2O <=> AMP + D-Ribose 5-phosphate (R01054, EC 3.6.1.13, 3.6.1.-). Catalysed by ADP-ribose diphosphatase: ABE28_014665.
- O-Acetyl-L-homoserine <=> L-Homocysteine. O-Acetyl-L-homoserine + Hydrogen sulfide <=> L-Homocysteine + Acetate (R01287, EC 2.5.1.49). Catalysed by O-acetylhomoserine (thiol)-lyase: ABE28_021780.
- 2-Oxosuccinamate <=> Oxaloacetate. 2-Oxosuccinamate + H2O <=> Oxaloacetate + Ammonia (R00348, EC 3.5.1.3). Catalysed by omega-amidase: ABE28_013155.
- Acyl-[acyl-carrier protein] <=> trans-2,3-Dehydroacyl-[acyl-carrier protein]. Acyl-[acyl-carrier protein] + NADP+ <=> trans-2,3-Dehydroacyl-[acyl-carrier protein] + NADPH + H+ (R01404, EC 1.3.1.10, 1.3.1.104). Catalysed by enoyl-[acyl-carrier protein] reductase I: ABE28_006220; enoyl-[acyl-carrier protein] reductase III: ABE28_003640.
- 2-Dehydro-3-deoxy-D-xylonate <=> Pyruvate. 2-Dehydro-3-deoxy-D-xylonate <=> Pyruvate + Glycolaldehyde (R01782, EC 4.1.2.28). Catalysed by 2-dehydro-3-deoxy-D-pentonate aldolase: ABE28_018945.
- 2-Dehydro-3-deoxy-D-xylonate <=> 2,5-Dioxopentanoate. 2-Dehydro-3-deoxy-D-xylonate <=> 2,5-Dioxopentanoate + H2O (R09186, EC 4.2.1.141). Catalysed by 2-dehydro-3-deoxy-D-arabinonate dehydratase: ABE28_011530.
- Cob(I)alamin <=> Cobamide coenzyme. ATP + Cob(I)alamin <=> Triphosphate + Cobamide coenzyme (R01492, EC 2.5.1.17). Catalysed by cob(I)alamin adenosyltransferase: ABE28_001780, ABE28_023225.

The pathway described above: Metabolic pathways - Peribacillus muralis
KEGG pathway bmur01100
